One subsystem of Pseudomonas_fluorescens_SBW25_SEED_model (auz107/DS_Lab), a genome-scale metabolic model of Pseudomonas fluorescens: 11 reactions and 9 genes.
The model file names no subsystems; reactions are grouped by the subsystem or pathway that their identifiers have in BiGG, VMH, KEGG or MetaCyc, so a group may be only a fragment of its pathway.

1. ATP:pyridoxal 5'-phosphotransferase, EC 2.7.1.35
   Pyridoxal + ATP ⇌ Pyridoxal phosphate + ADP  (cytosol_0)
   Genes: kb|g.392.peg.5499

2. ATP:pyridoxal 5'-phosphotransferase, EC 2.7.1.35
   ATP + PM ⇌ Pyridoxamine phosphate + ADP  (cytosol_0)
   Genes: kb|g.392.peg.5499

3. Pyridoxamine-5'-phosphate:oxygen oxidoreductase (deaminating), EC 1.4.3.5
   H2O + Pyridoxamine phosphate + O2 → Pyridoxal phosphate + NH3 + H2O2  (cytosol_0)
   Genes: kb|g.392.peg.911

4. ATP:pyridoxal 5'-phosphotransferase, EC 2.7.1.35
   ATP + Pyridoxol ⇌ ADP + Pyridoxine phosphate  (cytosol_0)
   Genes: kb|g.392.peg.5499

5. Pyridoxine 5-phosphate:oxygen oxidoreductase (deaminating), EC 1.4.3.5
   O2 + Pyridoxine phosphate → Pyridoxal phosphate + H2O2  (cytosol_0)
   Genes: kb|g.392.peg.911

6. O-Phospho-4-hydroxy-L-threonine phospho-lyase (adding water), EC 4.2.3.1
   H2O + 4-(Phosphonooxy)-threonine → 4-Hydroxy-L-threonine + H+ + Phosphate  (cytosol_0)
   Genes: kb|g.392.peg.1043 or kb|g.392.peg.4476 or kb|g.392.peg.4928

7. D-erythrose 4-phosphate:NAD+ oxidoreductase, EC 1.2.1.72
   D-Erythrose4-phosphate + H2O + NAD → 2 H+ + NADH + 4-Phosphoerythronate  (cytosol_0)
   Genes: kb|g.392.peg.4022

8. O-Phospho-4-hydroxy-L-threonine:2-oxoglutarate aminotransferase, EC 2.6.1.52
   4-(Phosphonooxy)-threonine + 2-Oxoglutarate ⇌ 2-Oxo-3-hydroxy-4-phosphobutanoate + L-Glutamate  (cytosol_0)
   Genes: kb|g.392.peg.863

9. NAD-dependent threonine 4-phosphate dehydrogenase, EC 1.1.1.262
   NAD + 4-(Phosphonooxy)-threonine ⇌ H+ + 2-Amino-3-oxo-4-phosphonooxybutyrate + NADH  (cytosol_0)
   Genes: kb|g.392.peg.5014

10. rxn05116
   H+ + 2-Amino-3-oxo-4-phosphonooxybutyrate → CO2 + 3-Amino-2-oxopropyl phosphate  (cytosol_0)
   Genes: unknown gene

11. pyridoxine 5'-phosphate synthase, EC 2.6.99.2
   1-deoxy-D-xylulose5-phosphate + 3-Amino-2-oxopropyl phosphate → 2 H+ + 2 H2O + Phosphate + Pyridoxine phosphate  (cytosol_0)
   Genes: kb|g.392.peg.629

Genes: kb|g.392.peg.5499, kb|g.392.peg.1043, kb|g.392.peg.4476, kb|g.392.peg.4928, kb|g.392.peg.911, kb|g.392.peg.4022, kb|g.392.peg.863, kb|g.392.peg.629, kb|g.392.peg.5014

Subsystem: Vitamin B6 metabolism